iE2348C_1286 (pascalaldo/bigg_models_data): Cofactor and Prosthetic Group Biosynthesis (part 2 of 2)
Organism: an organism or community that the file does not name
226 reactions and 179 genes.

- 4 H+ + Uroporphyrinogen III => Coproporphyrinogen III + 4 CO2 in the cytosol. uroporphyrinogen decarboxylase (uroporphyrinogen III) (EC 4.1.1.37), encoded by E2348C_4304.
- 2 H+ + Coproporphyrinogen III + O2 => 2 H2O + Protoporphyrinogen IX + 2 CO2 in the cytosol. coproporphyrinogen oxidase (O2 required) (EC 1.3.3.3), encoded by E2348C_2620.
- Protoporphyrinogen IX + 1.5 O2 => Protoporphyrin + 3 H2O in the cytosol. protoporphyrinogen oxidase (aerobic) (EC 1.3.3.4), encoded by E2348C_4162.
- Protoporphyrinogen IX + 3 Fumarate => Protoporphyrin + 3 Succinate in the cytosol. protoporphyrinogen oxidase (anaerobic) (EC 1.3.3.4), encoded by E2348C_4162.
- Coproporphyrinogen III + 2 S-Adenosyl-L-methionine => Protoporphyrinogen IX + 2 5'-Deoxyadenosine + 2 CO2 + 2 L-Methionine in the cytosol. Oxygen Independent coproporphyrinogen-III oxidase (EC 1.3.98.3, 1.3.99.22), encoded by E2348C_4173.
- 2-Oxo-3-hydroxy-4-phosphobutanoate + L-Glutamate <=> O-Phospho-4-hydroxy-L-threonine + 2-Oxoglutarate in the cytosol. O-Phospho-4-hydroxy-L-threonine:2-oxoglutarate aminotransferase (EC 2.6.1.52), encoded by E2348C_0900.
- H+ + Isochorismate + 2-Oxoglutarate => 2-succinyl-5-enolpyruvyl-6-hydroxy-3-cyclohexene-1-carboxylate + CO2 in the cytosol. 2-succinyl-5-enolpyruvyl-6-hydroxy-3-cyclohexene-1-carboxylate synthase (EC 2.2.1.9), encoded by E2348C_2409.
- 2-succinyl-5-enolpyruvyl-6-hydroxy-3-cyclohexene-1-carboxylate => Pyruvate + 2-Succinyl-6-hydroxy-2,4-cyclohexadiene-1-carboxylate in the cytosol. 2-succinyl-6-hydroxy-2,4-cyclohexadiene 1-carboxylate synthase (EC 4.2.99.20), encoded by E2348C_2408.
- 2-Succinyl-6-hydroxy-2,4-cyclohexadiene-1-carboxylate => o-Succinylbenzoate + H2O in the cytosol. O-succinylbenzoate-CoA synthase (EC 4.2.1.113), encoded by E2348C_2406.
- CoA + o-Succinylbenzoate + ATP => O-Succinylbenzoyl-CoA + Diphosphate + AMP in the cytosol. o-succinylbenzoate-CoA ligase (EC 6.2.1.26), encoded by E2348C_2405.
- H+ + O-Succinylbenzoyl-CoA => H2O + 1,4-dihydroxy-2-napthoyl-CoA in the cytosol. 1,4-dihydroxy-2-napthoyl-CoA synthase, encoded by E2348C_2407.
- H2O + 1,4-dihydroxy-2-napthoyl-CoA => H+ + CoA + 1,4-Dihydroxy-2-naphthoate in the cytosol. 1,4-dihydroxy-2-napthoyl-CoA thioesterase, encoded by E2348C_0620.
- O-Succinylbenzoyl-CoA => 1,4-Dihydroxy-2-naphthoate + CoA in the cytosol. naphthoate synthase (EC 4.1.3.36), encoded by E2348C_2407.
- H2O + O-Phospho-4-hydroxy-L-threonine => 4-Hydroxy-L-threonine + Phosphate in the cytosol. 4-Hydroxy-L-threonine synthase (EC 4.2.3, 4.2.3.1), encoded by E2348C_0004.
- 4-Hydroxy-L-threonine + ATP => H+ + ADP + O-Phospho-4-hydroxy-L-threonine in the cytosol. 4-Hydroxy-L-threonine kinase (EC 2.7.1), encoded by E2348C_0003.
- H2O + 5-amino-1-(5-phospho-D-ribosyl)imidazole + NAD+ => 4-Amino-2-methyl-5-phosphomethylpyrimidine + 3 H+ + 2 Formate + NADH in the cytosol. 4-amino-2-methyl-5-phosphomethylpyrimidine synthetase, encoded by E2348C_4301.
- 4-Amino-2-methyl-5-phosphomethylpyrimidine + ATP => 2-Methyl-4-amino-5-hydroxymethylpyrimidine diphosphate + ADP in the cytosol. phosphomethylpyrimidine kinase (EC 2.7.4.7), encoded by E2348C_2248.
- 2-Methyl-4-amino-5-hydroxymethylpyrimidine diphosphate + H2O => 4-Amino-2-methyl-5-phosphomethylpyrimidine + H+ + Phosphate in the cytosol. 2-Methyl-4-amino-5-hydroxymethylpyrimidine diphosphatase, encoded by E2348C_0381 or E2348C_1275.
- H+ + L-Aspartate => CO2 + beta-Alanine in the cytosol. aspartate 1-decarboxylase (EC 4.1.1.11, 4.1.1.15), encoded by E2348C_0134.
- beta-Alanine + (R)-Pantoate + ATP => H+ + Diphosphate + AMP + (R)-Pantothenate in the cytosol. pantothenate synthase (EC 6.3.2.1), encoded by E2348C_0136.
- (R)-Pantothenate + ATP => H+ + ADP + D-4'-Phosphopantothenate in the cytosol. pantothenate kinase (EC 2.7.1.33), encoded by E2348C_4286.
- CTP + D-4'-Phosphopantothenate + L-Cysteine => H+ + Diphosphate + N-((R)-4-Phosphopantothenoyl)-L-cysteine + CMP in the cytosol. phosphopantothenate-cysteine ligase (EC 6.3.2.5), encoded by E2348C_3887.
- H+ + N-((R)-4-Phosphopantothenoyl)-L-cysteine => Pantetheine 4'-phosphate + CO2 in the cytosol. phosphopantothenoylcysteine decarboxylase (EC 4.1.1.36), encoded by E2348C_3887.
- H+ + Pantetheine 4'-phosphate + ATP => Diphosphate + Dephospho-CoA in the cytosol. pantetheine-phosphate adenylyltransferase (EC 2.7.7.3), encoded by E2348C_3882.
- Dephospho-CoA + ATP => H+ + ADP + CoA in the cytosol. dephospho-CoA kinase (EC 2.7.1.24), encoded by E2348C_0107.
- Dephospho-CoA + ATP => Adenine + 2'-(5''-triphosphoribosyl)-3'-dephospho-CoA in the cytosol. triphosphoribosyl-dephospho-CoA synthase (EC 2.4.2.52), encoded by E2348C_0514.
- Ubiquinone-8 + L-Aspartate => Ubiquinol-8 + H+ + Iminoaspartate in the cytosol. L-aspartate oxidase, encoded by E2348C_2851.
- Iminoaspartate + Dihydroxyacetone phosphate => 2 H2O + Quinolinate + Phosphate in the cytosol. quinolinate synthase (EC 2.5.1.72), encoded by E2348C_0627.
- 2 H+ + Quinolinate + 5-Phospho-alpha-D-ribose 1-diphosphate => Diphosphate + Nicotinate D-ribonucleotide + CO2 in the cytosol. nicotinate-nucleotide diphosphorylase (carboxylating) (EC 2.4.2.19), encoded by E2348C_0112.
- 5,6-Dimethylbenzimidazole + Nicotinate D-ribonucleotide => Nicotinate + H+ + N1-(5-Phospho-alpha-D-ribosyl)-5,6-dimethylbenzimidazole in the cytosol. Nicotinate-nucleotide dimethylbenzimidazole phosphoribosyltransferase (EC 2.4.2.21), encoded by E2348C_2124.
- H2O + N1-(5-Phospho-alpha-D-ribosyl)-5,6-dimethylbenzimidazole => N1-(alpha-D-ribosyl)-5,6-dimethylbenzimidazole + Phosphate in the cytosol. alpha-ribazole 5-phosphate phosphatase (EC 3.1.3.73), encoded by E2348C_0538.
- N1-(alpha-D-ribosyl)-5,6-dimethylbenzimidazole + Adenosine-GDP-cobinamide => H+ + GMP + Adenosylcobalamin in the cytosol. Adenosylcobalamin 5'-phosphate synthase (EC 2.7.8.26), encoded by E2348C_2125.
- H+ + Cob(I)alamin + ATP <=> Inorganic triphosphate + Adenosylcobalamin in the cytosol. cob(I)alamin adenosyltransferase (EC 2.5.1.17), encoded by E2348C_1460.
- H+ + Cobinamide + ATP <=> Adenosyl cobinamide + Inorganic triphosphate in the cytosol. Cobinamide adenyltransferase (EC 2.5.1.17), encoded by E2348C_1460.
- Adenosyl cobinamide + ATP => ADP + H+ + Adenosyl cobinamide phosphate in the cytosol. Adenosyl cobinamide kinase (EC 2.7.1.156), encoded by E2348C_2126.
- GTP + H+ + Adenosyl cobinamide phosphate => Diphosphate + Adenosine-GDP-cobinamide in the cytosol. Adenosyl cobinamide phosphate guanyltransferase (EC 2.7.7.62), encoded by E2348C_2126.
- N1-(5-Phospho-alpha-D-ribosyl)-5,6-dimethylbenzimidazole + Adenosine-GDP-cobinamide => Adenosylcobalamin-phosphate + H+ + GMP in the cytosol. Adenosylcobalamin phosphate synthase, encoded by E2348C_2125.
- Adenosylcobalamin-phosphate [cytosol] + H2O [periplasm] => Phosphate [periplasm] + Adenosylcobalamin [cytosol]. Adenosylcobalamin phosphate phosphatase, encoded by E2348C_0538.
- Nicotinate + H2O + ATP + 5-Phospho-alpha-D-ribose 1-diphosphate => Diphosphate + Nicotinate D-ribonucleotide + Phosphate + ADP in the cytosol. nicotinic acid mononucleotide pyrophosphorylase (EC 6.3.4.21), encoded by E2348C_0924.
- Menaquinone 8 + L-Aspartate => Iminoaspartate + H+ + Menaquinol 8 in the cytosol. L-aspartate oxidase, encoded by E2348C_2851.
- L-Aspartate + Fumarate => H+ + Iminoaspartate + Succinate in the cytosol. L-aspartate oxidase (EC 1.5.99), encoded by E2348C_2851.
- O2 + L-Aspartate => H+ + Iminoaspartate + Hydrogen peroxide in the cytosol. L-aspartate oxidase (EC 1.4.3.16), encoded by E2348C_2851.
- chorismate => Pyruvate + 4-Hydroxybenzoate in the cytosol. Chorismate pyruvate lyase (EC 4.1.3.40), encoded by E2348C_4354.
- GTP + H2O => Diphosphate + cyclic pyranopterin monophosphate in the cytosol. cyclic pyranopterin monophosphate synthase (EC 4.1.99.18), encoded by E2348C_0733 and E2348C_0735.
- D-Ribulose 5-phosphate => H+ + 3,4-dihydroxy-2-butanone 4-phosphate + Formate in the cytosol. 3,4-Dihydroxy-2-butanone-4-phosphate synthase (EC 4.1.99.12), encoded by E2348C_3340.
- 4-(1-D-Ribitylamino)-5-aminouracil + 3,4-dihydroxy-2-butanone 4-phosphate => 6,7-Dimethyl-8-(1-D-ribityl)lumazine + 2 H2O + Phosphate in the cytosol. riboflavin synthase (EC 2.5.1.78, 2.5.1.9), encoded by E2348C_1749.
- 2 6,7-Dimethyl-8-(1-D-ribityl)lumazine => 4-(1-D-Ribitylamino)-5-aminouracil + Riboflavin in the cytosol. riboflavin synthase (EC 2.5.1.9), encoded by E2348C_0350.
- H+ + NADPH + Riboflavin => NADP+ + Reduced riboflavin in the cytosol. flavin reductase (EC 1.5.1.30, 1.5.1.41), encoded by E2348C_4156 or (E2348C_3026 and E2348C_3027).
- H+ + NADH + Riboflavin => Reduced riboflavin + NAD+ in the cytosol. flavin reductase (NAD) (EC 1.5.1.36, 1.5.1.41), encoded by E2348C_4156.
- Riboflavin + ATP => FMN + ADP + H+ in the cytosol. riboflavin kinase (EC 2.7.1.26), encoded by E2348C_0025.
- FMN + H+ + ATP => FAD + Diphosphate in the cytosol. FMN adenylyltransferase (EC 2.7.7.2), encoded by E2348C_0025.
- FMN + H+ + NADH => Reduced FMN + NAD+ in the cytosol. FMN reductase (EC 1.5.1.-, 1.5.1.36, 1.5.1.39), encoded by E2348C_0930 or E2348C_4156.
- FMN + H+ + NADPH => Reduced FMN + NADP+ in the cytosol. FMN reductase (EC 1.5.1.-, 1.5.1.38, 1.5.1.39), encoded by E2348C_4156 or E2348C_0930 or (E2348C_3026 and E2348C_3027).
- H2O + 2,3-dihydroxybenzoylserine => L-Serine + 2,3-Dihydroxybenzoate in the cytosol. 2,3-dihydroxybenzoylserine hydrolase, no gene assigned.
- 2,3-Dihydro-2,3-dihydroxybenzoate + NAD+ <=> H+ + NADH + 2,3-Dihydroxybenzoate in the cytosol. 2,3-dihydro-2,3-dihydroxybenzoate dehydrogenase (EC 1.3.1.28), encoded by E2348C_0498.
- H+ + ATP + 2,3-Dihydroxybenzoate => Diphosphate + (2,3-Dihydroxybenzoyl)adenylate in the cytosol. 2,3-dihydroxybenzoate adenylate synthase (EC 2.7.7.58), encoded by E2348C_0496.
- 3 L-seryl-AMP + 3 (2,3-Dihydroxybenzoyl)adenylate => Enterochelin + 9 H+ + 6 AMP in the cytosol. enterochelin synthase, encoded by E2348C_0484.
- L-Serine + H+ + ATP <=> L-seryl-AMP + Diphosphate in the cytosol. (L-seryl)adenylate synthase, encoded by E2348C_0488.
- ATP + 1-deoxy-D-xylulose => ADP + H+ + 1-deoxy-D-xylulose 5-phosphate in the cytosol. 1-Deoxy-D-xylulose kinase (EC 2.7.1), encoded by E2348C_3816.
- D-Erythrose 4-phosphate + H2O + NAD+ <=> 2 H+ + 4-Phospho-D-erythronate + NADH in the cytosol. Erythrose 4-phosphate dehydrogenase (EC 1.2.1.72), encoded by E2348C_3174 or E2348C_1906.
- 4-Phospho-D-erythronate + NAD+ <=> H+ + 2-Oxo-3-hydroxy-4-phosphobutanoate + NADH in the cytosol. Erythronate 4-phosphate (4per) dehydrogenase (EC 1.1.1.290), encoded by E2348C_2460.
- H+ + FAD + NADH => FADH2 + NAD+ in the cytosol. FAD reductase (EC 1.5.1.36, 1.5.1.37, 1.5.1.45), encoded by E2348C_4156.
- FAD + H+ + NADPH => FADH2 + NADP+ in the cytosol. FAD reductase (EC 1.5.1.30, 1.5.1.45), encoded by E2348C_3026 and E2348C_3027.
- GDP + ATP => H+ + Guanosine 3',5'-bis(diphosphate) + AMP in the cytosol. GDP diphosphokinase (EC 2.7.6.5), encoded by E2348C_3051 or E2348C_3914.
- H2O + Guanosine 3',5'-bis(diphosphate) => Diphosphate + GDP in the cytosol. guanosine-3',5'-bis(diphosphate) 3'-diphosphatase (EC 3.1.7.2), encoded by E2348C_3914.
- Reduced glutathione + H2O => Cys-Gly + L-Glutamate in the periplasm. glutathione hydralase (periplasmic) (EC 3.4.19, 3.4.19.13), encoded by E2348C_3687.
- GTP + H2O => H+ + 2-Amino-4-hydroxy-6-(erythro-1,2,3-trihydroxypropyl)dihydropteridine triphosphate + Formate in the cytosol. GTP cyclohydrolase I (EC 3.5.4.16), encoded by E2348C_2299.
- H2O + 2-Amino-4-hydroxy-6-(erythro-1,2,3-trihydroxypropyl)dihydropteridine triphosphate => Inorganic triphosphate + Acetaldehyde + 6-carboxy-5,6,7,8-tetrahydropterin + H+ in the cytosol. 6-carboxy-5,6,7,8-tetrahydropterin synthase (EC 4.1.2.50), encoded by E2348C_3028.
- H+ + 6-carboxy-5,6,7,8-tetrahydropterin => Ammonium + 7-deaza-7-carboxyguanine in the cytosol. 7-deaza-7-carboxyguanine synthase (EC 4.3.99.3), no gene assigned.
- 7-deaza-7-carboxyguanine + ATP + Ammonium => 7-cyano-7-carbaguanine + H2O + ADP + H+ + Phosphate in the cytosol. 7-cyano-7-carbaguanine synthase (EC 6.3.4.20), encoded by E2348C_0379.
- 7-cyano-7-carbaguanine + 3 H+ + 2 NADPH => 7-aminomethyl-7-deazaguanine + 2 NADP+ in the cytosol. 7-cyano-7-deazaguanine reductase (EC 1.7.1.13), encoded by E2348C_3061.
- 2-Amino-4-hydroxy-6-(erythro-1,2,3-trihydroxypropyl)dihydropteridine triphosphate <=> dihydromonapterin-triphosphate in the cytosol. dihydroneopterin triphosphate 2'-epimerase (EC 5.1.99.), encoded by E2348C_2443.
- H2O + 2-Amino-4-hydroxy-6-(erythro-1,2,3-trihydroxypropyl)dihydropteridine triphosphate => Dihydroneopterin monophosphate + Diphosphate + H+ in the cytosol. Dihydroneopterin triphosphate pyrophosphatase (EC 3.6.1.67), encoded by E2348C_0104 or E2348C_1990.
- H2O + Dihydroneopterin monophosphate => Dihydroneopterin + Phosphate in the cytosol. Dihydroneopterin monophosphate dephosphorylase (EC 3.6.1, 3.6.1.-), no gene assigned.
- Dihydroneopterin <=> 6-hydroxymethyl dihydropterin + Glycolaldehyde in the cytosol. dihydroneopterin aldolase reversible (EC 4.1.2.25), encoded by E2348C_3351.
- 6-hydroxymethyl dihydropterin + ATP => 6-hydroxymethyl-dihydropterin pyrophosphate + H+ + AMP in the cytosol. 6-hydroxymethyl-dihydropterin pyrophosphokinase (EC 2.7.6.3), encoded by E2348C_0145.
- Dihydroneopterin <=> Dihydromonapterin in the cytosol. Dihydroneopterin epimerase, encoded by E2348C_3351.
- Dihydromonapterin + H+ + NADPH => Tetrahydromonapterin + NADP+ in the cytosol. Dihydromonapterin reductase, encoded by E2348C_1691.
- GTP + 3 H2O => Diphosphate + 2,5-Diamino-6-(ribosylamino)-4-(3H)-pyrimidinone 5'-phosphate + 2 H+ + Formate in the cytosol. GTP cyclohydrolase II (25drapp) (EC 3.5.4.25), encoded by E2348C_1469.
- H2O + 2,5-Diamino-6-(ribosylamino)-4-(3H)-pyrimidinone 5'-phosphate + H+ => 5-Amino-6-(5'-phosphoribosylamino)uracil + Ammonium in the cytosol. diaminohydroxyphosphoribosylaminopryrimidine deaminase (25drapp) (EC 3.5.4.26), encoded by E2348C_0349.
- 5-Amino-6-(5'-phosphoribosylamino)uracil + H+ + NADPH => 5-Amino-6-(5'-phosphoribitylamino)uracil + NADP+ in the cytosol. 5-amino-6-(5-phosphoribosylamino)uracil reductase (EC 1.1.1.193), encoded by E2348C_0349.
- 5-Amino-6-(5'-phosphoribitylamino)uracil + H2O => 4-(1-D-Ribitylamino)-5-aminouracil + Phosphate in the cytosol. pyrimidine phosphatase (EC 3.1.3.-, 3.1.3.104), no gene assigned.
- GTP + ATP => H+ + Guanosine 3'-diphosphate 5'-triphosphate + AMP in the cytosol. GTP diphosphokinase (EC 2.7.6.5), encoded by E2348C_3051.
- H2O + Guanosine 3'-diphosphate 5'-triphosphate => GTP + Diphosphate in the cytosol. guanosine 3'-diphosphate 5'-triphosphate 3'-diphosphatase (EC 3.1.7.2), encoded by E2348C_3914.
- Guanosine 3'-diphosphate 5'-triphosphate + H2O => H+ + Guanosine 3',5'-bis(diphosphate) + Phosphate in the cytosol. guanosine-5'-triphosphate,3'-diphosphate diphosphatase (EC 3.6.1.11, 3.6.1.40), encoded by E2348C_4079.
- 4-Methyl-5-(2-hydroxyethyl)-thiazole + ATP => ADP + H+ + 4-Methyl-5-(2-phosphoethyl)-thiazole in the cytosol. hydroxyethylthiazole kinase (EC 2.7.1.50), encoded by E2348C_2249.
- 4-Amino-5-hydroxymethyl-2-methylpyrimidine + ATP => 4-Amino-2-methyl-5-phosphomethylpyrimidine + ADP + H+ in the cytosol. hydroxymethylpyrimidine kinase (ATP) (EC 2.7.1.49), encoded by E2348C_2248 or E2348C_2604.
- chorismate <=> Isochorismate in the cytosol. isochorismate synthase (EC 5.4.4.2), encoded by E2348C_2410.
- H2O + Isochorismate => 2,3-Dihydro-2,3-dihydroxybenzoate + Pyruvate in the cytosol. isochorismatase (EC 3.3.2.1), encoded by E2348C_0497.
- chorismate => Isochorismate in the cytosol. Isochorismate Synthase, encoded by E2348C_0495.
- Lipoate + ATP => lipoyl-AMP + Diphosphate in the cytosol. Lipoate-ATP adenylate transferase (EC 2.7.7.63, 6.3.1.20), encoded by E2348C_4684.
- lipoyl-AMP => lipoate (protein bound) + AMP in the cytosol. Lipoyl-adenylate protein ligase, encoded by E2348C_4684.
- Octanoyl-ACP (n-C8:0ACP) + H+ => acyl carrier protein + octanoate (protein bound) in the cytosol. Lipoyl(octanoyl) transferase, encoded by E2348C_0530.
- Malonyl-CoA + S-Adenosyl-L-methionine => S-Adenosyl-L-homocysteine + malonyl-CoA methyl ester in the cytosol. Malonyl-CoA methyltransferase, encoded by E2348C_0729.
- Malonyl-[acyl-carrier protein] + H+ + malonyl-CoA methyl ester => 3-Oxo-glutaryl-[acyl-carrier protein] methyl ester + CoA + CO2 in the cytosol. 3-Oxo-glutaryl-[ACP] methyl ester synthase, encoded by E2348C_1183.
- 3-Oxo-glutaryl-[acyl-carrier protein] methyl ester + H+ + NADPH => 3-Hydroxyglutaryl-[acyl-carrier protein] methyl ester + NADP+ in the cytosol. 3-Oxo-glutaryl-[ACP] methyl ester reductase, encoded by E2348C_1185.
- 3-Hydroxyglutaryl-[acyl-carrier protein] methyl ester => Enoylglutaryl-[acyl-carrier protein] methyl ester + H2O in the cytosol. 3-Oxo-glutaryl-[ACP] methyl ester dehydratase (EC 4.2.1.59), encoded by E2348C_0185.
- H+ + Enoylglutaryl-[acyl-carrier protein] methyl ester + NADPH => Glutaryl-[acyl-carrier protein] methyl ester + NADP+ in the cytosol. Enoylglutaryl-[ACP] methyl ester reductase (EC 1.3.1.10), encoded by E2348C_1482.
- Malonyl-[acyl-carrier protein] + H+ + Glutaryl-[acyl-carrier protein] methyl ester => 3-Oxo-pimeloyl-[acyl-carrier protein] methyl ester + CO2 + acyl carrier protein in the cytosol. 3-Oxo-pimeloyl-[ACP] methyl ester synthase, encoded by E2348C_2463.
- 3-Oxo-pimeloyl-[acyl-carrier protein] methyl ester + H+ + NADPH => 3-Hydroxypimeloyl-[acyl-carrier protein] methyl ester + NADP+ in the cytosol. 3-Oxo-pimeloyl-[ACP] methyl ester reductase, encoded by E2348C_1185.
- 3-Hydroxypimeloyl-[acyl-carrier protein] methyl ester => H2O + Enoylpimeloyl-[acyl-carrier protein] methyl ester in the cytosol. 3-Oxo-pimeloyl-[ACP] methyl ester dehydratase (EC 4.2.1.59), encoded by E2348C_0185.
- H+ + NADPH + Enoylpimeloyl-[acyl-carrier protein] methyl ester => Pimeloyl-[acyl-carrier protein] methyl ester + NADP+ in the cytosol. Enoylpimeloyl-[ACP] methyl ester reductase (EC 1.3.1.10), encoded by E2348C_1482.
- H2O + Pimeloyl-[acyl-carrier protein] methyl ester => Pimeloyl-[acyl-carrier protein] + Methanol in the cytosol. Pimeloyl-[ACP] methyl ester esterase (EC 3.1.1.85), encoded by E2348C_3657.
- H2O + 3-Methyl-2-oxobutanoate + 5,10-Methylenetetrahydrofolate => 2-Dehydropantoate + 5,6,7,8-Tetrahydrofolate in the cytosol. 3-methyl-2-oxobutanoate hydroxymethyltransferase (EC 2.1.2.11), encoded by E2348C_0137.
- 2-Dehydropantoate + H+ + NADPH => NADP+ + (R)-Pantoate in the cytosol. 2-dehydropantoate 2-reductase (EC 1.1.1.169), encoded by E2348C_0360 or E2348C_4076.
- H2O + NAD+ => 2 H+ + AMP + NMN in the cytosol. NAD diphosphatase (EC 3.6.1.22, 3.6.1.9), encoded by E2348C_4303 or E2348C_2597.
- H+ + NMN + ATP => Diphosphate + NAD+ in the cytosol. nicotinamide-nucleotide adenylyltransferase (EC 2.7.7.1, 2.7.7.18), encoded by E2348C_4688 or E2348C_0539.
- H2O + NMN => Ammonium + Nicotinate D-ribonucleotide in the cytosol. nicotinamide-nucleotide amidase (EC 3.5.1.42), no gene assigned.
- H2O + NMN => alpha-D-Ribose 5-phosphate + H+ + Nicotinamide in the cytosol. NMN nucleosidase (EC 3.2.2.14), no gene assigned.
- H2O + Nicotinamide => Nicotinate + Ammonium in the cytosol. nicotinamidase (EC 3.5.1.19), encoded by E2348C_1895.
- ATP + NAD+ => ADP + H+ + NADP+ in the cytosol. NAD kinase (EC 2.7.1.23), encoded by E2348C_2903.
- H2O + NAD+ => ADPribose + H+ + Nicotinamide in the cytosol. NAD nucleosidase (EC 3.2.2.5, 3.2.2.6, 3.5.1.-), no gene assigned.
- H2O + NADP+ => Phosphate + NAD+ in the cytosol. NADP phosphatase (EC 3.1.3.-, 3.1.3.1, 3.1.3.2), no gene assigned.
- Ammonium + Deamino-NAD+ + ATP => Diphosphate + H+ + AMP + NAD+ in the cytosol. NAD synthase (nh3) (EC 6.3.1.5, 6.3.5.1), encoded by E2348C_1868.
- H+ + octanoate (n-C8:0) + ATP => Diphosphate + AMP + octanoate (protein bound) in the cytosol. Octanoate non-lipoylated apo domain ligase, encoded by E2348C_4684.
- ATP + Thiamin => ADP + H+ + Thiamin monophosphate in the cytosol. thiamine kinase (EC 2.7.1.89), encoded by E2348C_1198.
- NADPH + S-Adenosyl-L-methionine + L-Tyrosine => H+ + L-Methionine + NADP+ + dehydroglycine + p-Cresol + 5'-Deoxyadenosine in the cytosol. tyrosine lyase (EC 4.1.99.19), encoded by E2348C_4297.
- H2O + NMN => Phosphate + N-Ribosylnicotinamide in the extracellular space. nmn hydrolysis (EC 3.1.3.-, 3.1.3.5), encoded by E2348C_3028.
- N-Ribosylnicotinamide + ATP => ADP + H+ + NMN in the cytosol. ribosylnicotinamide kinase (EC 2.7.1.22), encoded by E2348C_4688.